One subsystem of AGORA 1.03 Enterococcus asini ATCC 700915, a genome-scale metabolic model of Enterococcus asini ATCC 700915: 6 reactions and 7 genes.

- 2 H+ + Hydroxymethylglutaryl-CoA + 2 NADH -> CoA + (R)-mevalonate + 2 NAD+ in the cytosol. Hydroxymethylglutaryl CoA reductase (ir), encoded by g.30358.CDS.1732.
- ATP + (R)-mevalonate -> (R)-5-phosphonatomevalonate(3-) + ADP + H+ in the cytosol. Mevalonate Kinase (ATP) Cytosol, encoded by g.30358.CDS.1618 or g.30358.CDS.13.
- (R)-5-phosphonatomevalonate(3-) + ATP -> (R)-5-Diphosphomevalonate + ADP in the cytosol. Phosphomevalonate Kinase, Cytosol, encoded by g.30358.CDS.1352.
- (R)-5-Diphosphomevalonate + ATP -> ADP + CO2 + Isopentenyl diphosphate + phosphate in the cytosol. Diphosphomevalonate Decarboxylase, Cytosol, encoded by g.30358.CDS.1576.
- Isopentenyl diphosphate <-> Dimethylallyl diphosphate in the cytosol. Isopentenyl-Diphosphate D-Isomerase (EC 5.3.3.2), encoded by g.30358.CDS.1472.
- CoA + H+ + Hydroxymethylglutaryl-CoA <-> Acetoacetyl-CoA + Acetyl-CoA + H2O in the cytosol. Hydroxymethylglutaryl CoA synthase (EC 2.3.3.10), encoded by g.30358.CDS.1844.

Subsystem: Squalene and cholesterol synthesis